Methane metabolism in an organism or community that the file does not name
Subsystem of Unconfirmed_Organism:___SEED_model (rprops/Ramlibacter--CW), a genome-scale metabolic model of an organism or community that the file does not name. It holds 4 reactions and 4 genes.
The model file names no subsystems; reactions are grouped by the subsystem or pathway that their identifiers have in BiGG, VMH, KEGG or MetaCyc, so a group may be only a fragment of its pathway.

1. (2R)-O-phospho-3-sulfolactate sulfo-lyase, EC 4.4.1.19
   Phosphoenolpyruvate + Sulfite → (2R)-Phosphosulfolactate  (cytosol_0)
   Genes: Ga0182890_10936

2. D arabino hex 3 ulose 6 phosphate isomerase, EC 5.3.1.27
   D-arabino-6-Phospho-hex-3-ulose ⇌ D-fructose-6-phosphate  (cytosol_0)
   Genes: Ga0182890_11520

3. ATP:D-fructose-6-phosphate 1-phosphotransferase, EC 2.7.1.11
   ATP + D-fructose-6-phosphate ⇌ ADP + H+ + D-fructose-1,6-bisphosphate  (cytosol_0)
   Genes: Ga0182890_110116

4. D-Fructose-1,6-bisphosphate 1-phosphohydrolase, EC 3.1.3.11
   H2O + D-fructose-1,6-bisphosphate → Phosphate + D-fructose-6-phosphate  (cytosol_0)
   Genes: Ga0182890_107284